One subsystem of SRR9220222.asm1 (Gibbons-Lab/2021_microbiome_course_data), a genome-scale metabolic model of an organism or community that the file does not name: 6 reactions and 4 genes.
The model file names no subsystems; reactions are grouped by the subsystem or pathway that their identifiers have in BiGG, VMH, KEGG or MetaCyc, so a group may be only a fragment of its pathway.

1. HMEDS
   2-C-methyl-D-erythritol 2,4-cyclodiphosphate + 2 Reduced ferredoxin -> 2 Oxidized ferredoxin + H2O + Hmbpp c  (cytosol)
   Genes: k141_142_62

2. HMEDR
   2 H+ + Hmbpp c + Nicotinamide adenine dinucleotide - reduced -> H2O + Isopentenyl diphosphate + Nicotinamide adenine dinucleotide  (cytosol)
   Genes: k141_312_82

3. Decaprenyl synthase, EC 2.5.1.91
   Farnesyl diphosphate + 7 Isopentenyl diphosphate -> All trans Decaprenyl diphosphate + 7 Diphosphate  (cytosol)
   Genes: k141_26_39 or k141_86_36
   Rhea 27802, 27803; KEGG R09249; MetaNetX MNXR97778

4. Undecaprenyl-diphosphate synthase
   All trans Decaprenyl diphosphate + Isopentenyl diphosphate + H+ -> Diphosphate + Undecaprenyl diphosphate  (cytosol)
   Genes: k141_26_39
   MetaNetX MNXR105052

5. IPDPUDCT
   Geranylgeranyl diphosphate + 7 Isopentenyl diphosphate + H+ -> 7 Diphosphate + Undecaprenyl diphosphate  (cytosol)
   Genes: k141_26_39

6. 2C-methyl-D-erythritol 2,4 cyclodiphosphate dehydratase
   2-C-methyl-D-erythritol 2,4-cyclodiphosphate + H+ -> 1-hydroxy-2-methyl-2-(E)-butenyl 4-diphosphate + H2O  (cytosol)
   Genes: k141_142_62
   MetaNetX MNXR101447

Genes: k141_26_39, k141_86_36, k141_312_82, k141_142_62

Subsystem: Polyprenyl Metabolism